One subsystem of ecYeastGEM_LpH (SysBioChalmers/workshops), a genome-scale metabolic model of Saccharomyces cerevisiae S288C: 16 reactions and 1 gene.

1. PI 4,5-P2 phospholipase C (1-16:0, 2-16:1), cytoplasm (No1)
   H2O + 1-phosphatidyl-1D-myo-inositol 4,5-bisphosphate (1-16:0, 2-16:1) + 3.2023e-07 prot_P32383 => H+ + diglyceride (1-16:0, 2-16:1) + 1D-myo-inositol 1,4,5-trisphosphate  (cytoplasm)
   Genes: PLC1 [YPL268W]

2. PI 4,5-P2 phospholipase C (1-16:1, 2-16:1), cytoplasm (No1)
   H2O + 1-phosphatidyl-1D-myo-inositol 4,5-bisphosphate (1-16:1, 2-16:1) + 3.2023e-07 prot_P32383 => H+ + 1D-myo-inositol 1,4,5-trisphosphate + diglyceride (1-16:1, 2-16:1)  (cytoplasm)
   Genes: PLC1 [YPL268W]

3. PI 4,5-P2 phospholipase C (1-18:0, 2-16:1), cytoplasm (No1)
   H2O + 1-phosphatidyl-1D-myo-inositol 4,5-bisphosphate (1-18:0, 2-16:1) + 3.2023e-07 prot_P32383 => H+ + 1D-myo-inositol 1,4,5-trisphosphate + diglyceride (1-18:0, 2-16:1)  (cytoplasm)
   Genes: PLC1 [YPL268W]

4. PI 4,5-P2 phospholipase C (1-18:1, 2-16:1), cytoplasm (No1)
   H2O + 1-phosphatidyl-1D-myo-inositol 4,5-bisphosphate (1-18:1, 2-16:1) + 3.2023e-07 prot_P32383 => H+ + 1D-myo-inositol 1,4,5-trisphosphate + diglyceride (1-18:1, 2-16:1)  (cytoplasm)
   Genes: PLC1 [YPL268W]

5. PI 4,5-P2 phospholipase C (1-16:0, 2-18:1), cytoplasm (No1)
   H2O + 1-phosphatidyl-1D-myo-inositol 4,5-bisphosphate (1-16:0, 2-18:1) + 3.2023e-07 prot_P32383 => H+ + 1D-myo-inositol 1,4,5-trisphosphate + diglyceride (1-16:0, 2-18:1)  (cytoplasm)
   Genes: PLC1 [YPL268W]

6. PI 4,5-P2 phospholipase C (1-16:1, 2-18:1), cytoplasm (No1)
   H2O + 1-phosphatidyl-1D-myo-inositol 4,5-bisphosphate (1-16:1, 2-18:1) + 3.2023e-07 prot_P32383 => H+ + 1D-myo-inositol 1,4,5-trisphosphate + diglyceride (1-16:1, 2-18:1)  (cytoplasm)
   Genes: PLC1 [YPL268W]

7. PI 4,5-P2 phospholipase C (1-18:0, 2-18:1), cytoplasm (No1)
   H2O + 1-phosphatidyl-1D-myo-inositol 4,5-bisphosphate (1-18:0, 2-18:1) + 3.2023e-07 prot_P32383 => H+ + 1D-myo-inositol 1,4,5-trisphosphate + diglyceride (1-18:0, 2-18:1)  (cytoplasm)
   Genes: PLC1 [YPL268W]

8. PI 4,5-P2 phospholipase C (1-18:1, 2-18:1), cytoplasm (No1)
   H2O + 1-phosphatidyl-1D-myo-inositol 4,5-bisphosphate (1-18:1, 2-18:1) + 3.2023e-07 prot_P32383 => H+ + 1D-myo-inositol 1,4,5-trisphosphate + diglyceride (1-18:1, 2-18:1)  (cytoplasm)
   Genes: PLC1 [YPL268W]

9. PI 4,5-P2 phospholipase C (1-16:0, 2-16:1), nucleus (No1)
   H2O [nucleus] + 1-phosphatidyl-1D-myo-inositol 4,5-bisphosphate (1-16:0, 2-16:1) [nucleus] + 3.2023e-07 prot_P32383 [cytoplasm] => 1D-myo-inositol 1,4,5-trisphosphate [nucleus] + H+ [nucleus] + diglyceride (1-16:0, 2-16:1) [nucleus]
   Genes: PLC1 [YPL268W]

10. PI 4,5-P2 phospholipase C (1-16:1, 2-16:1), nucleus (No1)
   H2O [nucleus] + 1-phosphatidyl-1D-myo-inositol 4,5-bisphosphate (1-16:1, 2-16:1) [nucleus] + 3.2023e-07 prot_P32383 [cytoplasm] => 1D-myo-inositol 1,4,5-trisphosphate [nucleus] + H+ [nucleus] + diglyceride (1-16:1, 2-16:1) [nucleus]
   Genes: PLC1 [YPL268W]

11. PI 4,5-P2 phospholipase C (1-18:0, 2-16:1), nucleus (No1)
   H2O [nucleus] + 1-phosphatidyl-1D-myo-inositol 4,5-bisphosphate (1-18:0, 2-16:1) [nucleus] + 3.2023e-07 prot_P32383 [cytoplasm] => 1D-myo-inositol 1,4,5-trisphosphate [nucleus] + H+ [nucleus] + diglyceride (1-18:0, 2-16:1) [nucleus]
   Genes: PLC1 [YPL268W]

12. PI 4,5-P2 phospholipase C (1-18:1, 2-16:1), nucleus (No1)
   H2O [nucleus] + 1-phosphatidyl-1D-myo-inositol 4,5-bisphosphate (1-18:1, 2-16:1) [nucleus] + 3.2023e-07 prot_P32383 [cytoplasm] => 1D-myo-inositol 1,4,5-trisphosphate [nucleus] + H+ [nucleus] + diglyceride (1-18:1, 2-16:1) [nucleus]
   Genes: PLC1 [YPL268W]

13. PI 4,5-P2 phospholipase C (1-16:0, 2-18:1), nucleus (No1)
   H2O [nucleus] + 1-phosphatidyl-1D-myo-inositol 4,5-bisphosphate (1-16:0, 2-18:1) [nucleus] + 3.2023e-07 prot_P32383 [cytoplasm] => 1D-myo-inositol 1,4,5-trisphosphate [nucleus] + H+ [nucleus] + diglyceride (1-16:0, 2-18:1) [nucleus]
   Genes: PLC1 [YPL268W]

14. PI 4,5-P2 phospholipase C (1-16:1, 2-18:1), nucleus (No1)
   H2O [nucleus] + 1-phosphatidyl-1D-myo-inositol 4,5-bisphosphate (1-16:1, 2-18:1) [nucleus] + 3.2023e-07 prot_P32383 [cytoplasm] => 1D-myo-inositol 1,4,5-trisphosphate [nucleus] + H+ [nucleus] + diglyceride (1-16:1, 2-18:1) [nucleus]
   Genes: PLC1 [YPL268W]

15. PI 4,5-P2 phospholipase C (1-18:0, 2-18:1), nucleus (No1)
   H2O [nucleus] + 1-phosphatidyl-1D-myo-inositol 4,5-bisphosphate (1-18:0, 2-18:1) [nucleus] + 3.2023e-07 prot_P32383 [cytoplasm] => 1D-myo-inositol 1,4,5-trisphosphate [nucleus] + H+ [nucleus] + diglyceride (1-18:0, 2-18:1) [nucleus]
   Genes: PLC1 [YPL268W]

16. PI 4,5-P2 phospholipase C (1-18:1, 2-18:1), nucleus (No1)
   H2O [nucleus] + 1-phosphatidyl-1D-myo-inositol 4,5-bisphosphate (1-18:1, 2-18:1) [nucleus] + 3.2023e-07 prot_P32383 [cytoplasm] => 1D-myo-inositol 1,4,5-trisphosphate [nucleus] + H+ [nucleus] + diglyceride (1-18:1, 2-18:1) [nucleus]
   Genes: PLC1 [YPL268W]

Subsystem: AGE-RAGE signaling pathway in diabetic complications